Pathway: Homologous recombination - Streptomyces sp. VB1
KEGG pathway stvb03440
Organism: Streptomyces sp. VB1 (Prokaryotes > Bacteria > Actinomycetota > Streptomyces)
Derived from the reference map by orthology, which does not show that the pathway is active here.
Only part of this genome's gene assignments is listed here.
Class: Genetic Information Processing > Replication and repair

Genes:
ruvC (OH133_32670): crossover junction endodeoxyribonuclease RuvC [K01159; EC 3.1.21.10]
dnaB (OH133_19250): replicative DNA helicase [K02314; EC 5.6.2.3]
dnaB (OH133_38865): replicative DNA helicase [K02314; EC 5.6.2.3]
dnaG (OH133_26725): DNA primase [K02316; EC 2.7.7.101]
polA (OH133_29635): DNA polymerase I [K02335; EC 2.7.7.7]
dnaE (OH133_29170): DNA polymerase III subunit alpha [K02337; EC 2.7.7.7]
dnaN (OH133_17920): DNA polymerase III subunit beta [K02338; EC 2.7.7.7]
dnaN (OH133_19410): DNA polymerase III subunit beta [K02338; EC 2.7.7.7]
holA (OH133_26275): DNA polymerase III subunit delta [K02340; EC 2.7.7.7]
ruvB (OH133_32680): holliday junction DNA helicase RuvB [K03551; EC 5.6.2.4]
recA (OH133_05300): recombination protein RecA [K03553]
recA (OH133_09245): recombination protein RecA [K03553]
recX (OH133_09240): regulatory protein [K03565]
OH133_25345: ATP-dependent RecD-like DNA helicase [K03581; EC 3.1.11.5]
recO (OH133_26435): DNA repair protein RecO (recombination protein O) [K03584]
recF (OH133_19420): DNA replication and repair protein RecF [K03629]
recN (OH133_30575): DNA repair protein RecN (Recombination protein N) [K03631]
recG (OH133_10035): ATP-dependent DNA helicase RecG [K03655; EC 5.6.2.4]
OH133_12395: ATP-dependent DNA helicase UvrD2 [K03657; EC 5.6.2.4]
